# Phosphatidylcholine Biosynthesis PC(20:0/22:5(7Z,10Z,13Z,16Z,19Z)) (SMP0087038, PW088057)

Organism: Rattus norvegicus
Category: Metabolic
Propagated by homology from PW015459

## Reactions and transport
1. PS(20:0/22:5(7Z,10Z,13Z,16Z,19Z)) => Carbon dioxide + PE(20:0/22:5(7Z,10Z,13Z,16Z,19Z)); enzyme: Phosphatidylserine decarboxylase proenzyme, mitochondrial (Pisd)
2. Transport: PE(20:0/22:5(7Z,10Z,13Z,16Z,19Z)) [Endoplasmic Reticulum Membrane] => PE(20:0/22:5(7Z,10Z,13Z,16Z,19Z)) [Mitochondrial membrane]
3. Transport: PE(20:0/22:5(7Z,10Z,13Z,16Z,19Z)) [Mitochondrial Inner Membrane] => PE(20:0/22:5(7Z,10Z,13Z,16Z,19Z)) [Mitochondrial membrane]
4. PE(20:0/22:5(7Z,10Z,13Z,16Z,19Z)) + S-Adenosylmethionine => S-Adenosylhomocysteine + PE-NMe(20:0/22:5(7Z,10Z,13Z,16Z,19Z)); enzyme: Phosphatidylethanolamine N-methyltransferase (Pemt)
5. PE-NMe(20:0/22:5(7Z,10Z,13Z,16Z,19Z)) + S-Adenosylmethionine => S-Adenosylhomocysteine + PE-NMe2(20:0/22:5(7Z,10Z,13Z,16Z,19Z)); enzyme: Phosphatidylethanolamine N-methyltransferase (Pemt); EC 2.1.1.71
6. PE-NMe2(20:0/22:5(7Z,10Z,13Z,16Z,19Z)) + S-Adenosylmethionine => S-Adenosylhomocysteine + PC(20:0/22:5(7Z,10Z,13Z,16Z,19Z)); enzyme: Phosphatidylethanolamine N-methyltransferase (Pemt); EC 2.1.1.71
7. Transport: PC(20:0/22:5(7Z,10Z,13Z,16Z,19Z)) [Endoplasmic Reticulum Membrane] => PC(20:0/22:5(7Z,10Z,13Z,16Z,19Z)) [Mitochondrial membrane]
8. Ethanolamine + Adenosine triphosphate => Adenosine diphosphate + Hydrogen Ion + O-Phosphoethanolamine; enzyme: Choline/ethanolamine kinase (Chka); EC 2.7.1.82
9. Cytidine triphosphate + O-Phosphoethanolamine => CDP-Ethanolamine + Pyrophosphate; enzyme: Ethanolamine-phosphate cytidylyltransferase (Pcyt2); EC 2.7.7.14
10. DG(20:0/22:5(7Z,10Z,13Z,16Z,19Z)/0:0) + CDP-Ethanolamine => Cytidine monophosphate + PE(20:0/22:5(7Z,10Z,13Z,16Z,19Z)); enzyme: Cholinephosphotransferase 1 (Chpt1)
11. Choline + Adenosine triphosphate => Adenosine diphosphate + Phosphorylcholine; enzyme: Choline/ethanolamine kinase (Chka)
12. Cytidine triphosphate + Phosphorylcholine => CDP-Choline + Pyrophosphate; enzyme: Choline-phosphate cytidylyltransferase (Pcyt1a); EC 2.7.7.15
13. DG(20:0/22:5(7Z,10Z,13Z,16Z,19Z)/0:0) + CDP-Choline => Cytidine monophosphate + PC(20:0/22:5(7Z,10Z,13Z,16Z,19Z)) + Hydrogen Ion; enzyme: Cholinephosphotransferase 1 (Chpt1)

## Proteins
Phosphatidylethanolamine N-methyltransferase (Pemt, Q08388); Phosphatidylserine decarboxylase proenzyme, mitochondrial (Pisd, D3ZAW2); Choline-phosphate cytidylyltransferase A (Pcyt1a, P19836); Ethanolamine-phosphate cytidylyltransferase (Pcyt2, O88637); Choline kinase alpha (Chka, Q01134); Cholinephosphotransferase 1 (Chpt1, Q66H21)

## Metabolites
Adenosine diphosphate; Adenosine triphosphate; CDP-Choline; CDP-Ethanolamine; Carbon dioxide; Choline; Cytidine monophosphate; Cytidine triphosphate; DG(20:0/22:5(7Z,10Z,13Z,16Z,19Z)/0:0); Ethanolamine; Hydrogen Ion; O-Phosphoethanolamine; PC(20:0/22:5(7Z,10Z,13Z,16Z,19Z)); PE(20:0/22:5(7Z,10Z,13Z,16Z,19Z)); PE-NMe(20:0/22:5(7Z,10Z,13Z,16Z,19Z)); PE-NMe2(20:0/22:5(7Z,10Z,13Z,16Z,19Z)); PS(20:0/22:5(7Z,10Z,13Z,16Z,19Z)); Phosphorylcholine; Pyrophosphate; S-Adenosylhomocysteine; S-Adenosylmethionine

## Description
Phosphatidylcholines (PC) are a class of phospholipids that incorporate a phosphocholine headgroup into a diacylglycerol backbone. They are the most abundant phospholipid in eukaryotic cell membranes and has both structural and signalling roles. In eukaryotes, there exist two phosphatidylcholine biosynthesis pathways: the Kennedy pathway and the methylation pathway. The Kennedy pathway begins with the direct phosphorylation of free choline into phosphocholine followed by conversion into CDP-choline and subsequently phosphatidylcholine. It is the major synthesis route in animals. The methylation pathway involves the 3 successive methylations of phosphatidylethanolamine to form phosphatidylcholine. The first reaction of the Kennedy pathway involves the cytosol-localized enzyme choline/ethanolamine kinase catalyzing the conversion of choline into phosphocholine. Second, choline-phosphate cytidylyltransferase, localized to the endoplasmic reticulum membrane, catalyzes the conversion of phosphocholine to CDP-choline. Last, choline/ethanolaminephosphotransferase catalyzes phosphatidylcholine biosynthesis from CDP-choline. It requires either magnesium or manganese ions as cofactors. A parallel Kennedy pathway forms phosphatidylethanolamine from ethanolamine - the only difference being a different enzyme, ethanolamine-phosphate cytidylyltransferase, catalyzing the second step. Phosphatidylethanolamine is also synthesized from phosphatidylserine in the mitochondrial membrane by phosphatidylserine decarboxylase. Phosphatidylethanolamine funnels into the methylation pathway in which phosphatidylethanolamine N-methyltransferase (PEMT) then catalyzes three sequential N-methylation steps to convert phosphatidylethanolamine to phosphatidylcholine. PEMT uses S-adenosyl-L-methionine as a methyl donor.